One subsystem of SRR9220299.asm1 (Gibbons-Lab/2021_microbiome_course_data), a genome-scale metabolic model of an organism or community that the file does not name: 3 reactions and 2 genes.
The model file names no subsystems; reactions are grouped by the subsystem or pathway that their identifiers have in BiGG, VMH, KEGG or MetaCyc, so a group may be only a fragment of its pathway.

1. FUCpts
   L-fuculose [extracellular space] + Phosphoenolpyruvate [cytosol] => L-Fuculose 1-phosphate [cytosol] + Pyruvate [cytosol]

2. GLCADpts
   Alpha D-glucose [extracellular space] + Phosphoenolpyruvate [cytosol] => Alpha-D-glucose 6 phosphate [cytosol] + Pyruvate [cytosol]
   Genes: k141_285_91

3. D-sorbitol transport via PEP:Pyr PTS
   Phosphoenolpyruvate [cytosol] + D-Sorbitol [extracellular space] => Pyruvate [cytosol] + D-Sorbitol 6-phosphate [cytosol]
   Genes: k141_243_8
   MetaNetX MNXR104290

Genes: k141_285_91, k141_243_8

Subsystem: PEP-dependent transporter